AGORA2 Helicobacter pylori NQ352: Squalene and cholesterol synthesis
Organism: Helicobacter pylori NQ352
3 reactions and 3 genes.
Reactions are grouped by the subsystem they have in other AGORA2 strains.

- (R)-5-Diphosphomevalonate + ATP => ADP + CO2 + Isopentenyl diphosphate + phosphate in the cytoplasm. Diphosphomevalonate Decarboxylase, Cytosol, encoded by WP_000576195.1. MetaNetX MNXR68753.
- Isopentenyl diphosphate <=> Dimethylallyl diphosphate in the cytoplasm. Isopentenyl-Diphosphate D-Isomerase (EC 5.3.3.2), no gene assigned. Rhea 23287; KEGG R01123; MetaNetX MNXR100796.
- Farnesyl diphosphate <=> alpha-Farnesene + Diphosphate in the cytoplasm. (2E,6E)-farnesyl-diphosphate diphosphate-lyase(alpha-farnesene-forming), encoded by WP_001094021.1 or HPNQ352_RS05045.

Genes: WP_000576195.1, WP_001094021.1, HPNQ352_RS05045